One subsystem of 400673.7 (emmamglass/PATHGENN), a genome-scale metabolic model of Legionella pneumophila str. Corby: 10 reactions and 9 genes.
The model file names no subsystems; reactions are grouped by the subsystem or pathway that their identifiers have in BiGG, VMH, KEGG or MetaCyc, so a group may be only a fragment of its pathway.
The model names genes by KEGG entries, such as sth:STH1670. These are probably homologs, not this organism's own genes.

1. (E)-4-hydroxy-3-methylbut-2-en-1-yl diphosphate reductase, EC 1.17.1.2
   1-Hydroxy-2-methyl-2-butenyl 4-diphosphate + NADH + H+ -> H2O + NAD + DMAPP  (cytosol)
   Genes: sth:STH1670

2. (2E,6E)-farnesyl diphosphate synthetase, EC 2.5.1.1
   DMAPP + Isopentenyldiphosphate -> PPi + H+ + Geranyldiphosphate  (cytosol)
   Genes: lpc:LPC_1797

3. (2E,6E)-farnesyl diphosphate synthase, EC 2.5.1.10
   Isopentenyldiphosphate + Geranyldiphosphate -> Farnesyldiphosphate + PPi + H+  (cytosol)
   Genes: lpc:LPC_1797

4. (2E,6E)-Farnesyl-Diphosphate:Isopentenyl-Diphosphate Farnesyltranstransferase (Adding 5 Isopentenyl Units), EC 2.5.1.90
   5 Isopentenyldiphosphate + Farnesyldiphosphate -> 5 PPi + 5 H+ + Farnesylfarnesylgeraniol  (cytosol)
   Genes: lph:LPV_2999

5. Isopentenylpyrophosphate Isomerase, EC 5.3.3.2
   Isopentenyldiphosphate <-> DMAPP  (cytosol)
   Genes: lpc:LPC_1537 or cbal:M667_17885

6. (E)-4-hydroxy-3-methylbut-2-en-1-yl diphosphate reductase, EC 1.17.1.2
   NADPH + H+ + 1-Hydroxy-2-methyl-2-butenyl 4-diphosphate -> H2O + NADP + Isopentenyldiphosphate  (cytosol)
   Genes: sth:STH1670

7. Di-Trans,Poly-Cis-Decaprenyl-Diphosphate:Isopentenyl-Diphosphate, EC 2.5.1.31
   trans,trans,cis-Geranylgeranyl diphosphate + 7 Isopentenyldiphosphate -> 7 PPi + 7 H+ + Bactoprenyl diphosphate  (cytosol)
   Genes: lpc:LPC_2842

8. (R)-Mevalonate:NADP+ oxidoreductase (CoA acylating), EC 1.1.1.34
   Mevalonic acid + 2 NADP + CoA <-> 2 NADPH + 2 H+ + HMG-CoA  (cytosol)
   Genes: mvs:MVIS_1670

9. Hydroxymethylglutaryl-Coa Reductase, EC 1.1.1.88
   2 NAD + CoA + Mevalonic acid <-> 2 NADH + 2 H+ + HMG-CoA  (cytosol)
   Genes: lpc:LPC_1538

10. Atp:(R)-5-Diphosphomevalonate Carboxy-Lyase (Adding Atp; Isopentenyl-Diphosphate-Forming), EC 4.1.1.33
   5-diphosphomevalonate + ATP -> Isopentenyldiphosphate + ADP + Phosphate + CO2  (cytosol)
   Genes: lpc:LPC_1526

Genes: lpc:LPC_1797, sth:STH1670, lpc:LPC_2842, mvs:MVIS_1670, lpc:LPC_1538, lpc:LPC_1526, lpc:LPC_1537, cbal:M667_17885, lph:LPV_2999

Subsystem: Terpenoid backbone biosynthesis